Sterol Biosynthesis in an organism or community that the file does not name
Subsystem of SRR9222138.asm1 (Gibbons-Lab/2021_microbiome_course_data), a genome-scale metabolic model of an organism or community that the file does not name. It holds 4 reactions and 1 gene.
The model file names no subsystems; reactions are grouped by the subsystem or pathway that their identifiers have in BiGG, VMH, KEGG or MetaCyc, so a group may be only a fragment of its pathway.

1. Hydroxymethylglutaryl CoA reductase, EC 1.1.1.34
   CoA + R Mevalonate + 2 NADP+ <=> 2 H+ + Hydroxymethylglutaryl CoA + 2 NADPH  (cytosol)

2. Mevalonate kinase  atp, EC 2.7.1.36
   ATP + R Mevalonate => R 5 Phosphomevalonate + ADP + H+  (cytosol)
   Genes: k141_58_9

3. Phosphomevalonate kinase, EC 2.7.4.2
   R 5 Phosphomevalonate + ATP => R 5 Diphosphomevalonate + ADP  (cytosol)

4. Diphosphomevalonate decarboxylase, EC 4.1.1.33
   R 5 Diphosphomevalonate + ATP => ADP + CO2 + Isopentenyl diphosphate + Phosphate  (cytosol)